Glycolysis/gluconeogenesis in Streptococcus agalactiae ILRI005
Subsystem of AGORA2 Streptococcus agalactiae ILRI005, a genome-scale metabolic model of Streptococcus agalactiae ILRI005, version 2.01. It holds 32 reactions and 50 genes.

reaction | equation | compartment | EC | gene rule | PMID
6-phospho-beta-glucosidase | H2O + Salicin 6-phosphate => 2-(Hydroxymethyl)phenol + D-Glucose 6-phosphate | cytosol | 3.2.1.86 | WP_000989483.1 or MSA_RS05935 or WP_016480655.1 or MSA_RS04550 | -
alpha-D-Glucose 6-phosphate ketol-isomerase | D-Glucose 6-phosphate <=> beta-D-glucose 6-phosphate | cytosol | 5.3.1.9 | MSA_RS02315 or WP_016480345.1 | -
beta-D-Glucose 6-phosphate ketol-isomerase | beta-D-glucose 6-phosphate <=> D-Fructose 6-phosphate | cytosol | 5.3.1.9 | WP_016480345.1 or MSA_RS02315 | -
Phosphofructokinase | ATP + D-Fructose 6-phosphate => ADP + D-Fructose 1,6-bisphosphate + H+ | cytosol | 2.7.1.11 | 1309807.3.973_22.peg | -
Fructose-Bisphosphate Aldolase | D-Fructose 1,6-bisphosphate <=> Dihydroxyacetone phosphate + Glyceraldehyde 3-phosphate | cytosol | 4.1.2.13 | 1309807.3.137_5.peg | -
Triose-Phosphate Isomerase | Dihydroxyacetone phosphate <=> Glyceraldehyde 3-phosphate | cytosol | 5.3.1.1 | 1309807.3.816_45.peg | -
glyceraldehyde-3-phosphate dehydrogenase (NADP+) irreversible | Glyceraldehyde 3-phosphate + H2O + NADP+ => 3-Phospho-D-glycerate + 2 H+ + NADPH | cytosol | - | MSA_RS04700 | -
Phosphoglycerate Kinase | 3-Phospho-D-glycerate + ATP <=> 3-Phospho-D-glyceroyl phosphate + ADP | cytosol | 2.7.2.3 | 1309807.3.1801_30.peg | -
Diphosphoglyceromutase | 3-Phospho-D-glyceroyl phosphate <=> 2,3-bisphosphonato-D-glycerate(5-) + H+ | cytosol | 5.4.2.4 | WP_016480425.1 | -
Glyceraldehyde-3-Phosphate Dehydrogenase | Glyceraldehyde 3-phosphate + NAD+ + phosphate <=> 3-Phospho-D-glyceroyl phosphate + H+ + NADH | cytosol | 1.2.1.12, 1.2.1.59 | - | -
D-Glyceraldehyde-3-phosphate:NADP+ oxidoreductase(phosphorylating) | Glyceraldehyde 3-phosphate + NADP+ + phosphate <=> 3-Phospho-D-glyceroyl phosphate + H+ + NADPH | cytosol | 1.2.1.13, 1.2.1.59 | 1309807.3.876_12.peg | -
Phosphoglycerate Mutase | D-Glycerate 2-phosphate <=> 3-Phospho-D-glycerate | cytosol | 5.4.2.1, 5.4.2.11, 5.4.2.12 | 1309807.3.817_33.peg | -
Fructose-Bisphosphatase | D-Fructose 1,6-bisphosphate + H2O => D-Fructose 6-phosphate + phosphate | cytosol | 3.1.3.11 | 1309807.3.529_9.peg | -
Glucose-6-Phosphate Isomerase | D-Glucose 6-phosphate <=> D-Fructose 6-phosphate | cytosol | 5.3.1.9 | 1309807.3.393_27.peg | -
Phosphoglucomutase | D-Glucose 1-phosphate <=> D-Glucose 6-phosphate | cytosol | 5.4.2.2, 5.4.2.5, 5.4.2.8 | WP_000222544.1 or MSA_RS05765 | -
Salicin 6 phosphate glucohydrolase | H2O + Salicin 6-phosphate => 2-(Hydroxymethyl)phenol + beta-D-glucose 6-phosphate | cytosol | 3.2.1.86 | (WP_000989483.1 or MSA_RS05935 or WP_016480655.1 or MSA_RS04550) or (WP_000989483.1 or MSA_RS05935 or MSA_RS04550 or WP_016480655.1) | -
Arbutin 6-phosphate glucohydrolase | Arbutin 6-phosphate + H2O => D-Glucose 6-phosphate + Hydroquinone | cytosol | 3.2.1.86 | MSA_RS05935 or WP_000989483.1 or MSA_RS04550 or WP_016480655.1 | -
Arbutin 6-phosphate glucohydrolase | Arbutin 6-phosphate + H2O => beta-D-glucose 6-phosphate + Hydroquinone | cytosol | 3.2.1.86 | (MSA_RS05935 or WP_000989483.1 or MSA_RS04550 or WP_016480655.1) or (MSA_RS04550 or WP_016480655.1 or WP_000989483.1 or MSA_RS05935) | -
Acetyl Coenzyme A Synthetase | Acetate + ATP + CoA => Acetyl-CoA + AMP + Diphosphate | cytosol | 6.2.1.1 | - | -
pyruvate dehydrogenase (dihydrolipoamide) reversible | S-Acetyldihydrolipoamide + CoA <=> Acetyl-CoA + dihydrolipoamide | cytosol | 2.3.1.12 | MSA_RS05000 | -
pyruvate dehydrogenase (dihydrolipoamide dehydrogenase) | dihydrolipoamide + NAD+ => H+ + lipoamide + NADH | cytosol | 1.8.1.4 | WP_016480704.1 or MSA_RS05005 or MSA_RS00840 | -
alcohol dehydrogenase (ethanol) | Ethanol + NAD+ <=> Acetaldehyde + H+ + NADH | cytosol | 1.1.1.1, 1.1.1.71 | (WP_016481135.1 or MSA_RS00435 or MSA_RS00430) or (MSA_RS00430 or WP_016481135.1 or MSA_RS00435) | -
6-phospho-beta-glucosidase | 6-Phospho-beta-D-glucosyl-(1,4)-D-glucose + H2O => D-Glucose 6-phosphate + D-glucose | cytosol | 3.2.1.86 | (MSA_RS05935 or WP_000989483.1 or WP_016480655.1 or MSA_RS04550) or (WP_016480655.1 or MSA_RS04550 or WP_000989483.1 or MSA_RS05935) | -
aldose 1-epimerase (glucose), reversible | beta D-glucose <=> D-glucose | cytosol | 5.1.3.3 | MSA_RS02615 or MSA_RS02620 or QOR44_RS02455 | -
Hexokinase (D-Glucose:ATP) | ATP + D-glucose => ADP + D-Glucose 6-phosphate + H+ | cytosol | 2.7.1.1, 2.7.1.2 | WP_000038546.1 or MSA_RS02805 | -
Enolase | D-Glycerate 2-phosphate <=> H2O + Phosphoenolpyruvate | cytosol | 4.2.1.11 | 1309807.3.605_3.peg | -
Pyruvate Kinase | ADP + H+ + Phosphoenolpyruvate => ATP + Pyruvate | cytosol | 2.7.1.40 | 1309807.3.974_36.peg | -
L-Lactate Dehydrogenase | L-lactate + NAD+ <=> H+ + NADH + Pyruvate | cytosol | 1.1.1.27 | (WP_000197049.1 or MSA_RS05265 or MSA_RS00915 or QOR44_RS04470) or (QOR44_RS04470 or MSA_RS00915 or WP_000197049.1 or MSA_RS05265) | -
fructose-1-phosphate kinase | ATP + D-Fructose 1-phosphate => ADP + D-Fructose 1,6-bisphosphate + H+ | cytosol | 2.7.1.56 | ((WP_016481263.1 or MSA_RS09745 or MSA_RS06710 or MSA_RS06675 or WP_016480896.1) and (WP_016480903.1 or MSA_RS07120 or WP_000640758.1 or MSA_RS06710)) or (WP_016480387.1 or MSA_RS02600) | -
glucose-1-phosphate adenylyltransferase | ATP + D-Glucose 1-phosphate + H+ => ADP alpha-D-glucoside(2-) + Diphosphate | cytosol | 2.7.7.27 | (QOR44_RS04090 or MSA_RS04870) and MSA_RS04875 | -
ATPD-glucose 6-phosphotransferase | ATP + beta D-glucose => ADP + beta-D-glucose 6-phosphate + H+ | cytosol | 2.7.1.1 | WP_000038546.1 or MSA_RS02805 | -
Phosphofructokinase | ATP + D-Tagatose 6-phosphate => ADP + H+ + D-Tagatose 1,6-biphosphate | cytosol | 2.7.1.11 | ((WP_016480903.1 or MSA_RS06710 or WP_000640758.1 or MSA_RS07120) and (WP_016480896.1 or MSA_RS06675 or MSA_RS09745 or MSA_RS06710 or WP_016481263.1)) or MSA_RS05180 or (WP_016480387.1 or MSA_RS02600) | -